Purine metabolism in an organism or community that the file does not name
Subsystem of SRR9221899.asm1 (Gibbons-Lab/2021_microbiome_course_data), a genome-scale metabolic model of an organism or community that the file does not name. It holds 12 reactions and 10 genes.
The model file names no subsystems; reactions are grouped by the subsystem or pathway that their identifiers have in BiGG, VMH, KEGG or MetaCyc, so a group may be only a fragment of its pathway.

- DGDP + H+ + Phosphoenolpyruvate → DGTP + Pyruvate in the cytosol. DGTP:pyruvate 2-O-phosphotransferase, cytosol (EC 2.7.1.40), encoded by k79_83_83. Rhea 30791, 30792; KEGG R01858; MetaNetX MNXR95613.
- ATP + Reduced FMN → DATP + FMN C17H19N4O9P + H2O in the cytosol. ANTDR, encoded by k79_71_35.
- ADP + ATP + 4 H+ → P1,P3-Bis(5-adenosyl) triphosphate + Diphosphate in the cytosol. AP3S, encoded by k79_16_18.
- H2O + P1,P3-Bis(5-adenosyl) triphosphate → ADP + AMP + 5 H+ in the cytosol. TPHAP, no gene assigned.
- ATP + Deoxyadenosine → ADP + DAMP + H+ in the cytosol. Deoxyadenosine kinase (EC 2.7.1.145, 2.7.1.74, 2.7.1.76), encoded by k79_100_161 or k79_26_5. Rhea 23452, 23453; KEGG R02089; MetaNetX MNXR97079.
- ATP + Deoxyguanosine → ADP + DGMP + H+ in the cytosol. Deoxyguanosine kinase (EC 2.7.1.113, 2.7.1.145, 2.7.1.74), encoded by k79_100_161 or k79_26_6 or k79_59_10. Rhea 19201, 19202; KEGG R01967; MetaNetX MNXR97323.
- ATP + GTP + 6 H+ → AMP + PppGpp in the cytosol. GDPDPKE, encoded by k79_113_68 or k79_59_91.
- H2O + PppGpp → 8 H+ + Phosphate + Guanosine 3',5'-bis(diphosphate) in the cytosol. GDTPR, encoded by k79_113_68 or k79_71_89.
- H2O + PppGpp → GTP + 7 H+ + Diphosphate in the cytosol. PPGPPDPE, encoded by k79_59_91.
- 2-Deoxy-D-ribose 1-phosphate + 2 H+ ⇌ 2-deoxy-alpha-D-ribose 1-phosphate in the cytosol. R1PI, no gene assigned.
- Reduced FMN + GTP → DGTP + FMN C17H19N4O9P + H2O in the cytosol. RNTR2_2, encoded by k79_71_35.
- DADP + H+ + Phosphoenolpyruvate → DATP + Pyruvate in the cytosol. DATP:pyruvate O2-phosphotransferase Purine metabolism EC:2.7.1.40, encoded by k79_83_83. Rhea 30727, 30728; KEGG R01138; MetaNetX MNXR97145.